A KEGG organism pathway
Organism: Gallaecimonas kandeliae (Prokaryotes > Bacteria > Enterobacteria > Gallaecimonas) (part 8 of 8)
The steps and any description are KEGG's general ones. This genome's genes are matched to them by orthology.

Further reactions:
* Cys-Gly <=> Glycine + L-Cysteine. Cys-Gly + H2O <=> L-Cysteine + Glycine (R00899, EC 3.4.11.1, 3.4.11.2, 3.4.11.23). Catalysed by leucyl aminopeptidase: PVT67_03615, pepA (PVT67_13770), PVT67_18335; aminopeptidase N: pepN (PVT67_09105); PepB aminopeptidase: pepB (PVT67_03410).
* Glutathione <=> (5-L-Glutamyl)-L-amino acid. Glutathione + L-Amino acid <=> Cys-Gly + (5-L-Glutamyl)-L-amino acid (R01262, EC 2.3.2.2). Catalysed by gamma-glutamyltranspeptidase / glutathione hydrolase: ggt.
* Glutathione <=> R-S-Glutathione. RX + Glutathione <=> Halide + R-S-Glutathione (R03522, EC 2.5.1.18). Catalysed by glutathione S-transferase: PVT67_03835, PVT67_06990, PVT67_16320.
* R-S-Glutathione <=> R-S-Cysteinylglycine. R-S-Glutathione + H2O <=> R-S-Cysteinylglycine + L-Glutamate (R03916, EC 2.3.2.2). Catalysed by gamma-glutamyltranspeptidase / glutathione hydrolase: ggt.
* R-S-Cysteinylglycine <=> S-Substituted L-cysteine. R-S-Cysteinylglycine + H2O <=> S-Substituted L-cysteine + Glycine (R04951, EC 3.4.11.1, 3.4.11.2, 3.4.11.23). Catalysed by leucyl aminopeptidase: PVT67_03615, pepA, PVT67_18335; aminopeptidase N: pepN; PepB aminopeptidase: pepB.
* Glutathione disulfide <=> Glutathione. 2 Glutathione + NADP+ <=> Glutathione disulfide + NADPH + H+ (R00115, EC 1.8.1.7). Catalysed by glutathione reductase (NADPH): gorA (PVT67_00260).
* Glutathione disulfide <=> Glutathione. Hydrogen peroxide + 2 Glutathione <=> Glutathione disulfide + 2 H2O (R00274, EC 1.11.1.9). Catalysed by glutathione peroxidase: PVT67_06905, PVT67_09875.
* Glutathione disulfide <=> Glutathione. 2 Glutathione + ROOH <=> Glutathione disulfide + H2O + ROH (R12578, EC 1.11.1.27). Catalysed by glutaredoxin/glutathione-dependent peroxiredoxin: PVT67_00440.
* Nitroalkane <=> Nitrite. Ethylnitronate + Oxygen + Reduced FMN <=> Acetaldehyde + Nitrite + FMN + H2O (R00025, EC 1.13.12.16). Catalysed by nitronate monooxygenase: PVT67_14095.
* Peptide <=> L-Proline. Peptide + H2O <=> L-Proline + Peptide (R00135, EC 3.4.11.5). Catalysed by proline iminopeptidase: pip (PVT67_18305).
* 4-Hydroxy-2-oxoglutarate <=> Glyoxylate. 4-Hydroxy-2-oxoglutarate <=> Pyruvate + Glyoxylate (R00470, EC 4.1.3.42). Catalysed by 2-dehydro-3-deoxyphosphogluconate aldolase / (4S)-4-hydroxy-2-oxoglutarate aldolase: PVT67_08000.
* L-Asparagine <=> L-Aspartate. L-Asparagine + H2O <=> L-Aspartate + Ammonia (R00485, EC 3.5.1.1). Catalysed by L-asparaginase: ansA (PVT67_08115); L-asparaginase / beta-aspartyl-peptidase: PVT67_07240.
* L-Asparagine <=> L-Aspartate. ATP + L-Aspartate + L-Glutamine + H2O <=> AMP + Diphosphate + L-Asparagine + L-Glutamate (R00578, EC 6.3.5.4). Catalysed by asparagine synthase (glutamine-hydrolysing): asnB (PVT67_15970).
* ITP <=> IDP. ITP + H2O <=> IDP + Orthophosphate (R00719, EC 3.6.1.73). Catalysed by inosine/xanthosine triphosphatase: yjjX (PVT67_13305).
* ITP <=> IMP. ITP + H2O <=> IMP + Diphosphate (R00720, EC 3.6.1.66). Catalysed by XTP/dITP diphosphohydrolase: PVT67_02695; nucleoside triphosphate diphosphatase: mazG.
* ITP <=> IDP. ATP + IDP <=> ADP + ITP (R00722, EC 2.7.4.6). Catalysed by nucleoside-diphosphate kinase: ndk.
* Ethanol <=> Acetaldehyde. Ethanol + NADP+ <=> Acetaldehyde + NADPH + H+ (R00746, EC 1.1.1.2). Catalysed by alcohol dehydrogenase (NADP+): PVT67_10865.
* Ethanol <=> Acetaldehyde. Ethanol + NAD+ <=> Acetaldehyde + NADH + H+ (R00754, EC 1.1.1.1). Catalysed by S-(hydroxymethyl)glutathione dehydrogenase / alcohol dehydrogenase: PVT67_02775.
* ADP-ribose <=> D-Ribose 5-phosphate. ADP-ribose + H2O <=> AMP + D-Ribose 5-phosphate (R01054, EC 3.6.1.13, 3.6.1.-). Catalysed by ADP-ribose diphosphatase: nudF (PVT67_13865); ADP compounds hydrolase: nudE (PVT67_01300).
* 5-Methylcytosine <=> Thymine. 5-Methylcytosine + H2O <=> Thymine + Ammonia (R01411, EC 3.5.4.1). Catalysed by cytosine/creatinine deaminase: PVT67_17990.
* Cob(I)alamin <=> Cobamide coenzyme. ATP + Cob(I)alamin <=> Triphosphate + Cobamide coenzyme (R01492, EC 2.5.1.17). Catalysed by cob(I)alamin adenosyltransferase: cobO.
* Deoxycytidine <=> dCMP. dCMP + H2O <=> Deoxycytidine + Orthophosphate (R01664, EC 3.1.3.5, 3.1.3.89, 3.1.3.-). Catalysed by 5'-nucleotidase: PVT67_06915; 5'/3'-nucleotidase: surE; 5'-deoxynucleotidase: yfbR; pyrimidine 5'-nucleotidase: yjjG.
* Pyridoxal <=> Pyridoxamine. Pyridoxamine + H2O + Oxygen <=> Pyridoxal + Ammonia + Hydrogen peroxide (R01710, EC 1.4.3.5). Catalysed by pyridoxamine 5'-phosphate oxidase: pdxH.
* Pyridoxal <=> Pyridoxine. Pyridoxine + Oxygen <=> Pyridoxal + Hydrogen peroxide (R01711, EC 1.4.3.5). Catalysed by pyridoxamine 5'-phosphate oxidase: pdxH.
* (R)-S-Lactoylglutathione <=> (R)-Lactate. (R)-S-Lactoylglutathione + H2O <=> Glutathione + (R)-Lactate (R01736, EC 3.1.2.6). Catalysed by hydroxyacylglutathione hydrolase: PVT67_07515, gloB (PVT67_11085).
* O-Acetyl-L-homoserine <=> L-Homoserine. Acetyl-CoA + L-Homoserine <=> CoA + O-Acetyl-L-homoserine (R01776, EC 2.3.1.31). Catalysed by homoserine O-acetyltransferase/O-succinyltransferase: PVT67_07595; homoserine O-succinyltransferase/O-acetyltransferase: metA.
* D-Glucosamine <=> D-Glucosamine 6-phosphate. ATP + D-Glucosamine <=> ADP + D-Glucosamine 6-phosphate (R01961, EC 2.7.1.8). Catalysed by glucosamine kinase: PVT67_02585.
* O-Acetyl-L-homoserine <=> L-Homocysteine. O-Acetyl-L-homoserine + Thiosulfate + Thioredoxin + H+ <=> L-Homocysteine + Sulfite + Thioredoxin disulfide + Acetate (R02026). Catalysed by cystathionine gamma-synthase: metB.
* Arachidonate <=> Phosphatidylcholine. Phosphatidylcholine + H2O <=> 1-Acyl-sn-glycero-3-phosphocholine + Arachidonate (R01317, EC 3.1.1.4). Catalysed by phospholipase A1/A2: PVT67_03025.
* Nicotinamide-beta-riboside <=> Nicotinamide. Nicotinamide-beta-riboside + Orthophosphate <=> Nicotinamide + alpha-D-Ribose 1-phosphate (R02294, EC 2.4.2.1). Catalysed by purine-nucleoside phosphorylase: deoD.
* Nicotinamide-beta-riboside <=> Nicotinamide D-ribonucleotide. Nicotinamide D-ribonucleotide + H2O <=> Nicotinamide-beta-riboside + Orthophosphate (R02323, EC 3.1.3.5). Catalysed by 5'-nucleotidase: PVT67_06915; 5'/3'-nucleotidase: surE.
* Nicotinamide D-ribonucleotide <=> NAD+. NAD+ + H2O <=> AMP + Nicotinamide D-ribonucleotide (R00103, EC 3.6.1.22, 3.6.1.9). Catalysed by NAD+ diphosphatase: nudC; nucleoside triphosphate diphosphatase: mazG.
* Nicotinamide D-ribonucleotide <=> NAD+. ATP + Nicotinamide D-ribonucleotide <=> Diphosphate + NAD+ (R00137, EC 2.7.7.18). Catalysed by nicotinate-nucleotide adenylyltransferase: nadD.
* Nicotinamide D-ribonucleotide <=> Nicotinate D-ribonucleotide. Nicotinamide D-ribonucleotide + H2O <=> Nicotinate D-ribonucleotide + Ammonia (R02322, EC 3.5.1.42). Catalysed by nicotinamide-nucleotide amidase: PVT67_04175.
* Deoxycytidine <=> Deoxyuridine. Deoxycytidine + H2O <=> Deoxyuridine + Ammonia (R02485, EC 3.5.4.5). Catalysed by cytidine deaminase: cdd.
* Deoxyuridine <=> dUMP. ATP + Deoxyuridine <=> ADP + dUMP (R02099, EC 2.7.1.21). Catalysed by thymidine kinase: PVT67_06230.
* Deoxyuridine <=> dUMP. dUMP + H2O <=> Deoxyuridine + Orthophosphate (R02102, EC 3.1.3.5, 3.1.3.89, 3.1.3.-). Catalysed by 5'-nucleotidase: PVT67_06915; 5'/3'-nucleotidase: surE; 5'-deoxynucleotidase: yfbR; pyrimidine 5'-nucleotidase: yjjG.
* Deoxyuridine <=> Uracil. Deoxyuridine + Orthophosphate <=> Uracil + 2-Deoxy-D-ribose 1-phosphate (R02484, EC 2.4.2.3, 2.4.2.4, 2.4.2.1). Catalysed by uridine phosphorylase: udp; thymidine phosphorylase: deoA; purine-nucleoside phosphorylase: deoD.
* (R)-Lactaldehyde <=> Methylglyoxal. (R)-Lactaldehyde + NAD+ <=> Methylglyoxal + NADH + H+ (R02527, EC 1.1.1.79). Catalysed by glyoxylate/hydroxypyruvate reductase: PVT67_16795.
* (R)-S-Lactoylglutathione <=> Methylglyoxal. (R)-S-Lactoylglutathione <=> Glutathione + Methylglyoxal (R02530, EC 4.4.1.5). Catalysed by lactoylglutathione lyase: gloA (PVT67_11890).
* beta-D-Fructose 6-phosphate <=> alpha-D-Glucose 6-phosphate. alpha-D-Glucose 6-phosphate <=> beta-D-Fructose 6-phosphate (R02740, EC 5.3.1.9). Catalysed by glucose-6-phosphate isomerase: pgi.
* 2-Deoxy-D-ribose 1-phosphate <=> 2-Deoxy-D-ribose 5-phosphate (R02749, EC 5.4.2.7). Catalysed by phosphopentomutase: PVT67_14840.
* 2-Deoxy-D-ribose 5-phosphate <=> D-Glyceraldehyde 3-phosphate. 2-Deoxy-D-ribose 5-phosphate <=> D-Glyceraldehyde 3-phosphate + Acetaldehyde (R01066, EC 4.1.2.4). Catalysed by deoxyribose-phosphate aldolase: deoC (PVT67_14850).
* 3-Oxoacyl-[acyl-carrier protein] <=> (3R)-3-Hydroxyacyl-[acyl-carrier protein]. (3R)-3-Hydroxyacyl-[acyl-carrier protein] + NADP+ <=> 3-Oxoacyl-[acyl-carrier protein] + NADPH + H+ (R02767, EC 1.1.1.100). Catalysed by 3-oxoacyl-[acyl-carrier protein] reductase: PVT67_06300, fabG.
* (3R)-3-Hydroxyacyl-[acyl-carrier protein] <=> trans-2,3-Dehydroacyl-[acyl-carrier protein]. (3R)-3-Hydroxyacyl-[acyl-carrier protein] <=> trans-2,3-Dehydroacyl-[acyl-carrier protein] + H2O (R10208, EC 4.2.1.59). Catalysed by 3-hydroxyacyl-[acyl-carrier protein] dehydratase / trans-2-decenoyl-[acyl-carrier protein] isomerase: fabA; 3-hydroxyacyl-[acyl-carrier-protein] dehydratase: fabZ.
* UDP-N-acetylmuramoyl-L-alanine <=> UDP-N-acetylmuramoyl-L-alanyl-D-glutamate. ATP + UDP-N-acetylmuramoyl-L-alanine + D-Glutamate <=> ADP + Orthophosphate + UDP-N-acetylmuramoyl-L-alanyl-D-glutamate (R02783, EC 6.3.2.9). Catalysed by UDP-N-acetylmuramoylalanine--D-glutamate ligase: murD (PVT67_02200).
* UDP-N-acetylmuramoyl-L-alanyl-gamma-D-glutamyl-L-lysine <=> UDPMurNAc(oyl-L-Ala-D-gamma-Glu-L-Lys-D-Ala-D-Ala). ATP + UDP-N-acetylmuramoyl-L-alanyl-gamma-D-glutamyl-L-lysine + D-Alanyl-D-alanine <=> ADP + Orthophosphate + UDPMurNAc(oyl-L-Ala-D-gamma-Glu-L-Lys-D-Ala-D-Ala) (R04573, EC 6.3.2.10). Catalysed by UDP-N-acetylmuramoyl-tripeptide--D-alanyl-D-alanine ligase: murF.
* UDPMurNAc(oyl-L-Ala-D-gamma-Glu-L-Lys-D-Ala-D-Ala) <=> MurAc(oyl-L-Ala-D-gamma-Glu-L-Lys-D-Ala-D-Ala)-diphospho-undecaprenol. UDPMurNAc(oyl-L-Ala-D-gamma-Glu-L-Lys-D-Ala-D-Ala) + di-trans,poly-cis-Undecaprenyl phosphate <=> UMP + MurAc(oyl-L-Ala-D-gamma-Glu-L-Lys-D-Ala-D-Ala)-diphospho-undecaprenol (R05629, EC 2.7.8.13). Catalysed by phospho-N-acetylmuramoyl-pentapeptide-transferase: mraY.
* MurAc(oyl-L-Ala-D-gamma-Glu-L-Lys-D-Ala-D-Ala)-diphospho-undecaprenol <=> Undecaprenyl-diphospho-N-acetylmuramoyl-(N-acetylglucosamine)-L-alanyl-gamma-D-glutamyl-L-lysyl-D-alanyl-D-alanine. MurAc(oyl-L-Ala-D-gamma-Glu-L-Lys-D-Ala-D-Ala)-diphospho-undecaprenol + UDP-N-acetyl-alpha-D-glucosamine <=> Undecaprenyl-diphospho-N-acetylmuramoyl-(N-acetylglucosamine)-L-alanyl-gamma-D-glutamyl-L-lysyl-D-alanyl-D-alanine + UDP (R05662, EC 2.4.1.227). Catalysed by UDP-N-acetylglucosamine--N-acetylmuramyl-(pentapeptide) pyrophosphoryl-undecaprenol N-acetylglucosamine transferase: murG.
* XTP <=> Xanthosine 5'-phosphate. XTP + H2O <=> Xanthosine 5'-phosphate + Diphosphate (R02720, EC 3.6.1.66). Catalysed by XTP/dITP diphosphohydrolase: PVT67_02695.
* Pantetheine <=> Pantetheine 4'-phosphate. ATP + Pantetheine <=> ADP + Pantetheine 4'-phosphate (R02971, EC 2.7.1.33). Catalysed by type III pantothenate kinase: PVT67_01500.
* Leukotriene B4 <=> Leukotriene A4. Leukotriene A4 + H2O <=> Leukotriene B4 (R03057, EC 3.3.2.6). Catalysed by leukotriene-A4 hydrolase: PVT67_01000.
* UDP-N-acetylmuramoyl-L-alanine <=> UDP-N-acetylmuramate. ATP + UDP-N-acetylmuramate + L-Alanine <=> ADP + Orthophosphate + UDP-N-acetylmuramoyl-L-alanine (R03193, EC 6.3.2.8). Catalysed by UDP-N-acetylmuramate--alanine ligase: murC (PVT67_02215).
* O-Acetyl-L-homoserine <=> L-Cystathionine. O-Acetyl-L-homoserine + L-Cysteine <=> L-Cystathionine + Acetate (R03217, EC 2.5.1.48). Catalysed by cystathionine gamma-synthase: metB.
* 2',3'-Cyclic AMP <=> 3'-AMP. 2',3'-Cyclic AMP + H2O <=> 3'-AMP (R03537, EC 3.1.4.16). Catalysed by 2',3'-cyclic-nucleotide 2'-phosphodiesterase / 3'-nucleotidase: PVT67_03715.
* 3'-AMP <=> Adenosine. 3'-AMP + H2O <=> Adenosine + Orthophosphate (R01562, EC 3.1.3.6). Catalysed by 2',3'-cyclic-nucleotide 2'-phosphodiesterase / 3'-nucleotidase: PVT67_03715; 5'/3'-nucleotidase: surE.
* 2',3'-Cyclic UMP <=> 3'-UMP. 2',3'-Cyclic UMP + H2O <=> 3'-UMP (R03538, EC 3.1.4.16). Catalysed by 2',3'-cyclic-nucleotide 2'-phosphodiesterase / 3'-nucleotidase: PVT67_03715.
* 3'-UMP <=> Uridine. 3'-UMP + H2O <=> Uridine + Orthophosphate (R01877, EC 3.1.3.6). Catalysed by 2',3'-cyclic-nucleotide 2'-phosphodiesterase / 3'-nucleotidase: PVT67_03715; 5'/3'-nucleotidase: surE.
* Carbamate <=> Carbamoyl phosphate. ATP + Carbamate <=> ADP + Carbamoyl phosphate (R01395, EC 6.3.5.5). Catalysed by carbamoyl-phosphate synthase large subunit: carB; carbamoyl-phosphate synthase small subunit: carA.
* L-Selenocysteine <=> L-Alanine + Hydrogen selenide. L-Selenocysteine + Reduced acceptor <=> Hydrogen selenide + L-Alanine + Acceptor (R03599, EC 4.4.1.16). Catalysed by cysteine desulfurase / selenocysteine lyase: PVT67_14265.
* Hydrogen selenide <=> Selenophosphoric acid. ATP + Hydrogen selenide + H2O <=> AMP + Selenophosphoric acid + Orthophosphate (R03595, EC 2.7.9.3). Catalysed by selenide, water dikinase: selD (PVT67_01415).
* Linoleate <=> Phosphatidylcholine. Phosphatidylcholine + H2O <=> 1-Acyl-sn-glycero-3-phosphocholine + Linoleate (R07064, EC 3.1.1.4). Catalysed by phospholipase A1/A2: PVT67_03025.
* Glutaminyl-tRNA <=> L-Glutamine. ATP + L-Glutamine + tRNA(Gln) <=> AMP + Diphosphate + Glutaminyl-tRNA (R03652, EC 6.1.1.18). Catalysed by glutaminyl-tRNA synthetase: glnS (PVT67_10360).
* 5,6-Dihydroxyindole <=> Indole-5,6-quinone. 2 5,6-Dihydroxyindole + Oxygen <=> 2 Indole-5,6-quinone + 2 H2O (R04884, EC 1.14.18.1). Catalysed by tyrosinase: PVT67_14890.
* Phylloquinone <=> Phylloquinol. Phylloquinone + NADH + H+ <=> Phylloquinol + NAD+ (R03816, EC 1.6.5.2). Catalysed by NAD(P)H dehydrogenase (quinone): PVT67_06505.
* 2',3'-Cyclic CMP <=> 3'-CMP. 2',3'-Cyclic CMP + H2O <=> 3'-CMP (R03929, EC 3.1.4.16). Catalysed by 2',3'-cyclic-nucleotide 2'-phosphodiesterase / 3'-nucleotidase: PVT67_03715.
* 3'-CMP <=> Cytidine. 3'-CMP + H2O <=> Cytidine + Orthophosphate (R02370, EC 3.1.3.6). Catalysed by 2',3'-cyclic-nucleotide 2'-phosphodiesterase / 3'-nucleotidase: PVT67_03715; 5'/3'-nucleotidase: surE.
* 3-Hydroxyisovaleryl-CoA <=> 3-Methylcrotonyl-CoA. 3-Hydroxyisovaleryl-CoA <=> 3-Methylcrotonyl-CoA + H2O (R04137, EC 4.2.1.17). Catalysed by 3-hydroxyacyl-CoA dehydrogenase / enoyl-CoA hydratase / 3-hydroxybutyryl-CoA epimerase: fadJ; 3-hydroxyacyl-CoA dehydrogenase / enoyl-CoA hydratase / 3-hydroxybutyryl-CoA epimerase / enoyl-CoA isomerase: fadB.
* Globoside <=> alpha-D-Galactosyl-(1->4)-beta-D-galactosyl-(1->4)-beta-D-glucosyl-(1<->1)-ceramide. alpha-D-Galactosyl-(1->4)-beta-D-galactosyl-(1->4)-beta-D-glucosyl-(1<->1)-ceramide + N-Acetyl-D-galactosamine <=> Globoside + H2O (R04184, EC 3.2.1.52). Catalysed by hexosaminidase: PVT67_02590.
* (2S,3S)-3-Hydroxy-2-methylbutanoyl-CoA <=> 2-Methylacetoacetyl-CoA. (2S,3S)-3-Hydroxy-2-methylbutanoyl-CoA + NAD+ <=> 2-Methylacetoacetyl-CoA + NADH + H+ (R04203, EC 1.1.1.35). Catalysed by 3-hydroxyacyl-CoA dehydrogenase / enoyl-CoA hydratase / 3-hydroxybutyryl-CoA epimerase: fadJ; 3-hydroxyacyl-CoA dehydrogenase / enoyl-CoA hydratase / 3-hydroxybutyryl-CoA epimerase / enoyl-CoA isomerase: fadB.
* (2S,3S)-3-Hydroxy-2-methylbutanoyl-CoA <=> 2-Methylbut-2-enoyl-CoA. (2S,3S)-3-Hydroxy-2-methylbutanoyl-CoA <=> 2-Methylbut-2-enoyl-CoA + H2O (R04204, EC 4.2.1.17). Catalysed by 3-hydroxyacyl-CoA dehydrogenase / enoyl-CoA hydratase / 3-hydroxybutyryl-CoA epimerase: fadJ; 3-hydroxyacyl-CoA dehydrogenase / enoyl-CoA hydratase / 3-hydroxybutyryl-CoA epimerase / enoyl-CoA isomerase: fadB.
* O-1-Alk-1-enyl-2-acyl-sn-glycero-3-phosphoethanolamine <=> 1-Alkenyl-2-acylglycerol. O-1-Alk-1-enyl-2-acyl-sn-glycero-3-phosphoethanolamine + H2O <=> 1-Alkenyl-2-acylglycerol + Ethanolamine phosphate (R07381, EC 3.1.4.3). Catalysed by phospholipase C: PVT67_15270.
* N-Acetyl-D-galactosaminyl-(N-acetylneuraminyl)-D-galactosyl-D-glucosylceramide <=> GM3. N-Acetyl-D-galactosaminyl-(N-acetylneuraminyl)-D-galactosyl-D-glucosylceramide + H2O <=> GM3 + N-Acetyl-D-galactosamine (R04586, EC 3.2.1.52). Catalysed by hexosaminidase: PVT67_02590.
* 3-(3-Hydroxyphenyl)propanoic acid <=> 3-(2,3-Dihydroxyphenyl)propanoate. 3-(3-Hydroxyphenyl)propanoic acid + Oxygen + NADH + H+ <=> 3-(2,3-Dihydroxyphenyl)propanoate + H2O + NAD+ (R06786, EC 1.14.13.127). Catalysed by 3-(3-hydroxy-phenyl)propionate hydroxylase: PVT67_08990.
* L-Selenocysteine <=> L-Selenocystathionine. O-Phosphorylhomoserine + L-Selenocysteine <=> L-Selenocystathionine + Orthophosphate (R04944, EC 2.5.1.48). Catalysed by cystathionine gamma-synthase: metB.
* Selenohomocysteine <=> L-Selenomethionine. Selenohomocysteine + 5-Methyltetrahydropteroyltri-L-glutamate <=> L-Selenomethionine + Tetrahydropteroyltri-L-glutamate (R09365, EC 2.1.1.13, 2.1.1.14). Catalysed by 5-methyltetrahydrofolate--homocysteine methyltransferase: metH; 5-methyltetrahydropteroyltriglutamate--homocysteine methyltransferase: metE.
* L-Selenomethionine <=> Methaneselenol. L-Selenomethionine + H2O <=> Methaneselenol + Ammonia + 2-Oxobutanoate (R04770, EC 4.4.1.11). Catalysed by methionine-gamma-lyase: megL, PVT67_15715.
* L-Selenomethionine <=> Selenomethionyl-tRNA(Met). ATP + L-Selenomethionine + tRNA(Met) <=> AMP + Diphosphate + Selenomethionyl-tRNA(Met) (R04773, EC 6.1.1.10). Catalysed by methionyl-tRNA synthetase: metG (PVT67_08645).
* L-Selenocysteine <=> L-Selenocystathionine. O-Succinyl-L-homoserine + L-Selenocysteine <=> L-Selenocystathionine + Succinate (R04946, EC 2.5.1.48). Catalysed by cystathionine gamma-synthase: metB.
* GA2 <=> Lactosylceramide. GA2 + H2O <=> Lactosylceramide + N-Acetyl-D-galactosamine (R03492, EC 3.2.1.52). Catalysed by hexosaminidase: PVT67_02590.
* 2',3'-Cyclic GMP <=> Guanosine 3'-phosphate. 2',3'-Cyclic GMP + H2O <=> Guanosine 3'-phosphate (R05135, EC 3.1.4.16). Catalysed by 2',3'-cyclic-nucleotide 2'-phosphodiesterase / 3'-nucleotidase: PVT67_03715.
* Guanosine 3'-phosphate <=> Guanosine. Guanosine 3'-phosphate + H2O <=> Guanosine + Orthophosphate (R02148, EC 3.1.3.6). Catalysed by 2',3'-cyclic-nucleotide 2'-phosphodiesterase / 3'-nucleotidase: PVT67_03715; 5'/3'-nucleotidase: surE.
* trans-3-Chloroallyl aldehyde <=> trans-3-Chloro-2-propene-1-ol. trans-3-Chloro-2-propene-1-ol + NAD+ <=> trans-3-Chloroallyl aldehyde + NADH + H+ (R05233, EC 1.1.1.1). Catalysed by S-(hydroxymethyl)glutathione dehydrogenase / alcohol dehydrogenase: PVT67_02775.
* cis-3-Chloroallyl aldehyde <=> cis-3-Chloro-2-propene-1-ol. cis-3-Chloro-2-propene-1-ol + NAD+ <=> cis-3-Chloroallyl aldehyde + NADH + H+ (R05234, EC 1.1.1.1). Catalysed by S-(hydroxymethyl)glutathione dehydrogenase / alcohol dehydrogenase: PVT67_02775.
* Reduced riboflavin <=> Riboflavin. Reduced riboflavin + NADP+ <=> Riboflavin + NADPH + H+ (R05707, EC 1.5.1.41). Catalysed by NAD(P)H-flavin reductase: fre.
* L-Allothreonine <=> Glycine. L-Allothreonine <=> Glycine + Acetaldehyde (R06171, EC 4.1.2.48). Catalysed by threonine aldolase: ltaE.
* 1-(1-Alkenyl)-sn-glycero-3-phosphoethanolamine <=> O-1-Alk-1-enyl-2-acyl-sn-glycero-3-phosphoethanolamine. O-1-Alk-1-enyl-2-acyl-sn-glycero-3-phosphoethanolamine + H2O <=> 1-(1-Alkenyl)-sn-glycero-3-phosphoethanolamine + Carboxylate (R07379, EC 3.1.1.4). Catalysed by phospholipase A1/A2: PVT67_03025.
* N-Acetyl-D-galactosamine 6-phosphate <=> D-Galactosamine 6-phosphate. N-Acetyl-D-galactosamine 6-phosphate + H2O <=> D-Galactosamine 6-phosphate + Acetate (R05168, EC 3.5.1.-). Catalysed by N-acetylgalactosamine-6-phosphate deacetylase: nagA (PVT67_01110).
* Reduced riboflavin <=> Riboflavin. Reduced riboflavin + NAD+ <=> Riboflavin + NADH + H+ (R09750, EC 1.5.1.41). Catalysed by NAD(P)H-flavin reductase: fre.
* (S)-2-Aminobutanoate <=> 2-Oxobutanoate. (S)-2-Aminobutanoate + 2-Oxoglutarate <=> 2-Oxobutanoate + L-Glutamate (R10991, EC 2.6.1.42). Catalysed by branched-chain amino acid aminotransferase: PVT67_04345, PVT67_08355.
* (S)-2-Aminobutanoate <=> gamma-L-Glutamyl-L-2-aminobutyrate. ATP + L-Glutamate + (S)-2-Aminobutanoate <=> ADP + Orthophosphate + gamma-L-Glutamyl-L-2-aminobutyrate (R10993, EC 6.3.2.2). Catalysed by glutamate---cysteine ligase: gshA.
* gamma-L-Glutamyl-L-2-aminobutyrate <=> Ophthalmate. ATP + gamma-L-Glutamyl-L-2-aminobutyrate + Glycine <=> ADP + Orthophosphate + Ophthalmate (R10994, EC 6.3.2.3). Catalysed by glutathione synthase: gshB.
* H. pylori KDO2-lipid IVA <=> Stearoyl-KDO2-lipid IVA. Octadecanoyl-[acyl-carrier protein] + H. pylori KDO2-lipid IVA <=> Stearoyl-KDO2-lipid IVA + Acyl-carrier protein (R12193, EC 2.3.1.-). Catalysed by Kdo2-lipid IVA lauroyltransferase/acyltransferase: lpxL.
* Acyl-[acyl-carrier protein] <=> Acyl phosphate. Acyl-[acyl-carrier protein] + Orthophosphate <=> Acyl phosphate + Acyl-carrier protein (R12240, EC 2.3.1.274). Catalysed by phosphate acyltransferase: plsX (PVT67_09235).
* Acyl-[acyl-carrier protein] + Malonyl-[acyl-carrier protein] <=> 3-Oxoacyl-[acyl-carrier protein] + CO2 + Acyl-carrier protein (R02768, EC 2.3.1.179, 2.3.1.41). Catalysed by 3-oxoacyl-[acyl-carrier-protein] synthase I: PVT67_09790, fabB; 3-oxoacyl-[acyl-carrier-protein] synthase II: fabF, PVT67_09775.

Other genes on the map:
* ccoN (PVT67_08900): cytochrome-c oxidase, cbb3-type subunit I [K00404; EC 7.1.1.9]
* ccoO (PVT67_08895): cytochrome-c oxidase, cbb3-type subunit II [K00405]
* ccoP (PVT67_08885): cytochrome-c oxidase, cbb3-type subunit III [K00406]
* PVT67_08890: cbb3-type cytochrome c oxidase subunit 3 [K00407]
* petA (PVT67_02110): ubiquinol-cytochrome c reductase iron-sulfur subunit [K00411; EC 7.1.1.8]
* PVT67_02115: cytochrome bc complex cytochrome b subunit [K00412]
* PVT67_02120: cytochrome c1 [K00413]
* cydX (PVT67_05400): cytochrome bd-I oxidase subunit CydX [K00424; EC 7.1.1.7]
* PVT67_01420: fatty acid desaturase [K00507; EC 1.14.19.1]
* PVT67_07140: plasma-membrane proton-efflux P-type ATPase [K01535; EC 7.1.2.1]
* PVT67_10990: F0F1 ATP synthase subunit A [K02108]
* atpB (PVT67_18620): F0F1 ATP synthase subunit A [K02108]
* PVT67_10980: F0F1 ATP synthase subunit delta [K02109]
* atpF (PVT67_18610): F0F1 ATP synthase subunit B [K02109]
* atpE (PVT67_10985): ATP synthase F0 subunit C [K02110]
* atpE (PVT67_18615): F0F1 ATP synthase subunit C [K02110]
* PVT67_10975: F0F1 ATP synthase subunit alpha [K02111; EC 7.1.2.2, 7.2.2.1]
* atpA (PVT67_18600): F0F1 ATP synthase subunit alpha [K02111; EC 7.1.2.2, 7.2.2.1]
* atpD (PVT67_11005): F0F1 ATP synthase subunit beta [K02112; EC 7.1.2.2, 7.2.2.1]
* atpD (PVT67_18590): F0F1 ATP synthase subunit beta [K02112; EC 7.1.2.2, 7.2.2.1]
* atpH (PVT67_18605): F0F1 ATP synthase subunit delta [K02113]
* PVT67_11000: F0F1 ATP synthase subunit epsilon [K02114]
* PVT67_18585: F0F1 ATP synthase subunit epsilon [K02114]
* PVT67_10970: F0F1 ATP synthase subunit gamma [K02115]
* atpG (PVT67_18595): F0F1 ATP synthase subunit gamma [K02115]
* PVT67_00840: cytochrome c oxidase assembly protein [K02258]
* ctaD (PVT67_00835): cytochrome c oxidase subunit I [K02274; EC 7.1.1.9]
* coxB (PVT67_00830): cytochrome c oxidase subunit II [K02275; EC 7.1.1.9]
* PVT67_00845: cytochrome c oxidase subunit 3 [K02276; EC 7.1.1.9]
* cyoC (PVT67_09385): cytochrome o ubiquinol oxidase subunit III [K02299]
* cyoD (PVT67_09380): cytochrome o ubiquinol oxidase subunit IV [K02300]
* waaF (PVT67_00730): lipopolysaccharide heptosyltransferase II [K02843; EC 2.4.99.24]
* PVT67_02180: penicillin-binding transpeptidase domain-containing protein [K03587; EC 3.4.16.4]
* mtgA (PVT67_07260): monofunctional biosynthetic peptidoglycan transglycosylase [K03814; EC 2.4.99.28]
* PVT67_03930: NAD(P)/FAD-dependent oxidoreductase [K03885; EC 1.6.5.9]
* mrcB (PVT67_03430): penicillin-binding protein 1B [K05365; EC 2.4.99.28, 3.4.16.4]
* PVT67_16725: PBP1A family penicillin-binding protein [K05366; EC 2.4.99.28, 3.4.16.4]
* pbpC (PVT67_18010): penicillin-binding protein 1C [K05367; EC 2.4.99.28]
* mrdA (PVT67_05090): penicillin-binding protein 2 [K05515; EC 3.4.16.4]
* PVT67_05070: serine hydrolase [K07258; EC 3.4.16.4]
* dacB (PVT67_10145): D-alanyl-D-alanine carboxypeptidase/D-alanyl-D-alanine-endopeptidase [K07259; EC 3.4.16.4, 3.4.21.-]
* PVT67_17970: fumarylacetoacetate hydrolase family protein [K29029; EC 5.3.2.2]

The pathway described above: Metabolic pathways - Gallaecimonas kandeliae
KEGG pathway gkn01100

Modules complete in this genome:
* Valine/isoleucine biosynthesis, pyruvate => valine / 2-oxobutanoate => isoleucine (M00019)
* Serine biosynthesis, glycerate-3P => serine (M00020)
* Cysteine biosynthesis, serine => cysteine (M00021)
* Shikimate pathway, phosphoenolpyruvate + erythrose-4P => chorismate (M00022)
* Tryptophan biosynthesis, chorismate => tryptophan (M00023)
* Riboflavin biosynthesis, plants and bacteria, GTP => riboflavin/FMN/FAD (M00125)
* Tetrahydrofolate biosynthesis, GTP => THF (M00126)
* Histidine biosynthesis, PRPP => histidine (M00026)
* Ornithine biosynthesis, glutamate => ornithine (M00028)
* De novo purine biosynthesis, PRPP + glutamine => IMP (M00048)
* Adenine ribonucleotide biosynthesis, IMP => ADP,ATP (M00049)
* Guanine ribonucleotide biosynthesis, IMP => GDP,GTP (M00050)
* Pyrimidine ribonucleotide biosynthesis, UMP => UDP/UTP,CDP/CTP (M00052)
* Cytochrome c oxidase, cbb3-type (M00156)
* Deoxyribonucleotide biosynthesis, ADP/GDP/CDP/UDP => dATP/dGTP/dCTP/dUTP (M00053)
* Leucine degradation, leucine => acetoacetate + acetyl-CoA (M00036)
* beta-Oxidation, acyl-CoA synthesis (M00086)
* KDO2-lipid A biosynthesis, Raetz pathway, LpxL-LpxM type (M00060)
* CMP-KDO biosynthesis, ribulose-5P => CMP-KDO (M00063)
* ADP-LDmanHep biosynthesis, sedoheptulose-7P => ADP-LDmanHep (M00064)
* Cytochrome bd ubiquinol oxidase (M00153)
* Histidine degradation, histidine => N-formiminoglutamate => glutamate (M00045)
* Succinate dehydrogenase, prokaryotes (M00149)
* Citrate cycle, first carbon oxidation, oxaloacetate => 2-oxoglutarate (M00010)
* Citrate cycle, second carbon oxidation, 2-oxoglutarate => oxaloacetate (M00011)
* Glyoxylate cycle (M00012)
* Glycolysis, core module involving three-carbon compounds (M00002)
* Gluconeogenesis, oxaloacetate => fructose-6P (M00003)
* PRPP biosynthesis, ribose-5P => PRPP (M00005)
* NAD biosynthesis, aspartate => quinolinate => NAD (M00115)
* Ubiquinone biosynthesis, prokaryotes, chorismate (+ polyprenyl-PP) => ubiquinol (M00117)
* Glutathione biosynthesis, glutamate => glutathione (M00118)
* Pantothenate biosynthesis, valine/L-aspartate => pantothenate (M00119)
* Pentose phosphate pathway, non-oxidative phase, fructose-6P => ribose-5P (M00007)
* Entner-Doudoroff pathway, glucose-6P => glyceraldehyde-3P + pyruvate (M00008)
* Citrate cycle (TCA cycle, Krebs cycle) (M00009)
* Proline biosynthesis, glutamate => proline (M00015)
* Lysine biosynthesis, succinyl-DAP pathway, aspartate => lysine (M00016)
* Threonine biosynthesis, aspartate => homoserine => threonine (M00018)
* Coenzyme A biosynthesis, pantothenate => CoA (M00120)
* Biotin biosynthesis, pimeloyl-ACP/CoA => biotin (M00123)
* Pyridoxal phosphate biosynthesis, erythrose-4P => pyridoxal-P (M00124)
* Assimilatory sulfate reduction, sulfate => H2S (M00176)
* Cytochrome bc1 complex respiratory unit (M00151)
* Cytochrome c oxidase, prokaryotes (M00155)
* UDP-Glc biosynthesis, Glc => UDP-Glc (M00549)
* Glycine cleavage system (M00621)
* Cytochrome o ubiquinol oxidase (M00417)
* Isoleucine biosynthesis, threonine => 2-oxobutanoate => isoleucine (M00570)
* F-type ATPase, prokaryotes and chloroplasts (M00157)
* Phosphate acetyltransferase-acetate kinase pathway, acetyl-CoA => acetate (M00579)
* Leucine biosynthesis, 2-oxoisovalerate => 2-oxoisocaproate (M00432)
* Fatty acid biosynthesis, initiation (M00082)
* Fatty acid biosynthesis, elongation (M00083)
* CAM (Crassulacean acid metabolism), dark (M00168)
* Pyruvate oxidation, pyruvate => acetyl-CoA (M00307)
* beta-Oxidation (M00087)
* Phosphatidylethanolamine (PE) biosynthesis, PA => PS => PE (M00093)
* Arginine biosynthesis, ornithine => arginine (M00844)
* Glycogen biosynthesis, glucose-1P => glycogen/starch (M00854)
* Lipoic acid biosynthesis, plants and bacteria, octanoyl-ACP => dihydrolipoyl-E2/H (M00881)
* Pyrimidine deoxyribonucleotide biosynthesis, UDP => dTTP (M00938)
* Proline degradation, proline => glutamate (M00970)
* UDP-GlcNAc biosynthesis, prokaryotes, Fru-6P => UDP-GlcNAc (M00909)
* UDP-MurNAc biosynthesis, Fru-6P => UDP-MurNAc (M00995)
* PreQ1 biosynthesis, GTP => 7-Aminomethyl-7-deazaguanine (M00988)
* UDP-GlcA/GalA biosynthesis, UDP-Glc => UDP-GlcA => UDP-GalA (M00999)
* UDP-MurNAc biosynthesis, anhMurNAc => UDP-MurNAc (M00996)
* Methylcitrate cycle (M00982)

Related pathways:
* Glycolysis / Gluconeogenesis; Citrate cycle (TCA cycle); Pentose phosphate pathway; Pentose and glucuronate interconversions; Fructose and mannose metabolism; Galactose metabolism; Ascorbate and aldarate metabolism; Fatty acid biosynthesis; Fatty acid degradation; Ubiquinone and other terpenoid-quinone biosynthesis; Oxidative phosphorylation; Arginine biosynthesis; Purine metabolism; Pyrimidine metabolism; Alanine, aspartate and glutamate metabolism; Glycine, serine and threonine metabolism; Monobactam biosynthesis; Cysteine and methionine metabolism; Valine, leucine and isoleucine degradation; Valine, leucine and isoleucine biosynthesis; Lysine biosynthesis; Lysine degradation; Arginine and proline metabolism; Carbapenem biosynthesis; Histidine metabolism; Tyrosine metabolism; Phenylalanine metabolism; Benzoate degradation; Tryptophan metabolism; Phenylalanine, tyrosine and tryptophan biosynthesis; Novobiocin biosynthesis; beta-Alanine metabolism; Taurine and hypotaurine metabolism; Selenocompound metabolism; Cyanoamino acid metabolism; D-Amino acid metabolism; Glutathione metabolism; Starch and sucrose metabolism; Other glycan degradation; Amino sugar and nucleotide sugar metabolism; Streptomycin biosynthesis; Polyketide sugar unit biosynthesis; Acarbose and validamycin biosynthesis; Lipopolysaccharide biosynthesis; O-Antigen nucleotide sugar biosynthesis; Exopolysaccharide biosynthesis; Peptidoglycan biosynthesis; Teichoic acid biosynthesis; Glycerolipid metabolism; Inositol phosphate metabolism; Glycerophospholipid metabolism; Ether lipid metabolism; Arachidonic acid metabolism; alpha-Linolenic acid metabolism; Sphingolipid metabolism; Pyruvate metabolism; Chloroalkane and chloroalkene degradation; Naphthalene degradation; Glyoxylate and dicarboxylate metabolism; Propanoate metabolism; Styrene degradation; Butanoate metabolism; C5-Branched dibasic acid metabolism; One carbon pool by folate; Methane metabolism; Thiamine metabolism; Riboflavin metabolism; Vitamin B6 metabolism; Nicotinate and nicotinamide metabolism; Pantothenate and CoA biosynthesis; Biotin metabolism; Lipoic acid metabolism; Folate biosynthesis; Porphyrin metabolism; Terpenoid backbone biosynthesis; Pinene, camphor and geraniol degradation; Nitrogen metabolism; Sulfur metabolism; Caprolactam degradation; Biosynthesis of various plant secondary metabolites; Biosynthesis of unsaturated fatty acids
